Escherichia_18 (cgj-tang/MAMBO_MCMC_run): Pyrimidine metabolism
Organism: an organism or community that the file does not name
63 reactions and 43 genes.
The model file names no subsystems; reactions are grouped by the subsystem or pathway that their identifiers have in BiGG, VMH, KEGG or MetaCyc, so a group may be only a fragment of its pathway.

- H2O + 2',3'-Cyclic CMP => 3'-CMP in the cytosol_0. 2',3'-Cyclic CMP 3'-nucleotidohydrolase (EC 3.1.4.16), encoded by kb|g.1445.peg.3632.
- H2O + H+ + Cytosine => NH3 + Uracil in the cytosol_0. Cytosine aminohydrolase (EC 3.5.4.1), encoded by (kb|g.1445.peg.2520) or (kb|g.1445.peg.2017).
- Uracil + PRPP => PPi + UMP in the cytosol_0. UMP:pyrophosphate phosphoribosyltransferase (EC 2.4.2.9), encoded by (kb|g.1445.peg.1907) and unknown gene.
- Uridine + dCTP <=> UMP + dCDP in the cytosol_0. dCTP:uridine 5'-phosphotransferase (EC 2.7.1.48), encoded by kb|g.1445.peg.1243.
- dGTP + Uridine <=> UMP + dGDP in the cytosol_0. dGTP:uridine 5'-phosphotransferase (EC 2.7.1.48), encoded by kb|g.1445.peg.1243.
- Uridine + TTP <=> UMP + dTDP in the cytosol_0. dTTP:uridine 5'-phosphotransferase (EC 2.7.1.48), encoded by kb|g.1445.peg.1243.
- H2O + UMP => Phosphate + H+ + Uridine in the cytosol_0. Uridine 5'-monophosphate phosphohydrolase (EC 3.1.3.5), encoded by kb|g.1445.peg.3322.
- ITP + Uridine <=> IDP + UMP in the cytosol_0. ITP:uridine 5'-phosphotransferase (EC 2.7.1.48), encoded by kb|g.1445.peg.1243.
- ITP + Cytidine <=> CMP + IDP in the cytosol_0. ITP:cytidine 5'-phosphotransferase (EC 2.7.1.48), encoded by kb|g.1445.peg.4618.
- UTP + Uridine <=> UDP + UMP in the cytosol_0. UTP:uridine 5'-phosphotransferase (EC 2.7.1.48), encoded by kb|g.1445.peg.1243.
- Uridine + dUTP <=> UMP + dUDP in the cytosol_0. dUTP:uridine 5'-phosphotransferase (EC 2.7.1.48), encoded by kb|g.1445.peg.1243.
- dATP + Uridine <=> UMP + dADP in the cytosol_0. dATP:uridine 5'-phosphotransferase (EC 2.7.1.48), encoded by kb|g.1445.peg.1243.
- ATP + UMP <=> ADP + UDP in the cytosol_0. ATP:nucleoside-phosphate phosphotransferase (EC 2.7.4.14, 2.7.4.22, 2.7.4.4), encoded by kb|g.1445.peg.1002.
- ATP + Uridine <=> ADP + UMP in the cytosol_0. ATP:uridine 5'-phosphotransferase (EC 2.7.1.48), encoded by kb|g.1445.peg.1243.
- GTP + Uridine <=> GDP + UMP in the cytosol_0. GTP:uridine 5'-phosphotransferase (EC 2.7.1.48), encoded by kb|g.1445.peg.1243.
- dATP + Cytidine <=> CMP + dADP in the cytosol_0. dATP:cytidine 5'-phosphotransferase (EC 2.7.1.48), encoded by kb|g.1445.peg.1243.
- dUTP + Cytidine <=> CMP + dUDP in the cytosol_0. dUTP:cytidine 5'-phosphotransferase (EC 2.7.1.48), encoded by kb|g.1445.peg.1243.
- ATP + dUDP <=> ADP + dUTP in the cytosol_0. ATP:nucleoside-diphosphate phosphatransferase (EC 2.7.4.6), encoded by kb|g.1445.peg.1769.
- H2O + dUTP => PPi + dUMP in the cytosol_0. dUTP nucleotidohydrolase (EC 3.6.1.19, 3.6.1.23), encoded by kb|g.1445.peg.2849.
- ATP + Deoxyuridine <=> ADP + dUMP in the cytosol_0. ATP:deoxyuridine 5'-phosphotransferase (EC 2.7.1.21), encoded by kb|g.1445.peg.13.
- 5-10-Methylenetetrahydrofolate + dUMP => dTMP + Dihydrofolate in the cytosol_0. 5,10-Methylenetetrahydrofolate:dUMP C-methyltransferase (EC 2.1.1.45), encoded by kb|g.1445.peg.1872.
- ATP + Thymidine <=> ADP + dTMP in the cytosol_0. ATP:thymidine 5'-phosphotransferase (EC 2.7.1.21), encoded by kb|g.1445.peg.13.
- ATP + dTMP <=> ADP + dTDP in the cytosol_0. ATP:dTMP phosphotransferase (EC 2.7.4.12, 2.7.4.13, 2.7.4.9), encoded by kb|g.1445.peg.834.
- TTP + Cytidine <=> CMP + dTDP in the cytosol_0. dTTP:cytidine 5'-phosphotransferase (EC 2.7.1.48), encoded by kb|g.1445.peg.1243.
- ATP + dTDP <=> ADP + TTP in the cytosol_0. ATP:nucleoside-diphosphate phosphatransferase (EC 2.7.4.6), encoded by kb|g.1445.peg.1769.
- H2O + dTMP => Phosphate + H+ + Thymidine in the cytosol_0. Thymidylate 5'-phosphohydrolase (EC 3.1.3.35, 3.1.3.5), encoded by kb|g.1445.peg.3322.
- Phosphate + H+ + Thymidine <=> Thymine + deoxyribose-1-phosphate in the cytosol_0. Thymidine:orthophosphate deoxyribosyltransferase (EC 2.4.2.2, 2.4.2.4), encoded by kb|g.1445.peg.3186.
- Phosphate + H+ + Deoxyuridine <=> Uracil + deoxyribose-1-phosphate in the cytosol_0. deoxyuridine:orthophosphate 2-deoxy-D-ribosyltransferase (EC 2.4.2.1, 2.4.2.23, 2.4.2.3), encoded by kb|g.1445.peg.3412.
- Uracil + ribose-5-phosphate => H2O + Pseudouridine 5'-phosphate in the cytosol_0. Uracil hydro-lyase (adding D-ribose 5-phosphate) (EC 3.2.-.-, 4.2.1.70), encoded by ((kb|g.1445.peg.1169) and (kb|g.1445.peg.2253)) or ((kb|g.1445.peg.1899) and (kb|g.1445.peg.4417) and (kb|g.1445.peg.672) and (kb|g.1445.peg.1544) and (kb|g.1445.peg.684) and (kb|g.1445.peg.824)).
- Phosphate + H+ + Uridine <=> Uracil + Ribose 1-phosphate in the cytosol_0. Uridine:orthophosphate ribosyltransferase (EC 2.4.2.2, 2.4.2.3), encoded by kb|g.1445.peg.3190.
- H2O + dUMP => Phosphate + H+ + Deoxyuridine in the cytosol_0. 5'-nucleotidase (dUMP) (EC 3.1.3.5), encoded by (kb|g.1445.peg.3322) or (kb|g.1445.peg.1623).
- ATP + dUMP <=> ADP + dUDP in the cytosol_0. ATP:dTMP phosphotransferase (EC 2.7.4.4, 2.7.4.9), encoded by kb|g.1445.peg.1002.
- dGTP + Cytidine <=> CMP + dGDP in the cytosol_0. dGTP:cytidine 5'-phosphotransferase (EC 2.7.1.48), encoded by kb|g.1445.peg.1243.
- ATP + dCDP <=> ADP + dCTP in the cytosol_0. ATP:nucleoside-diphosphate phosphatransferase (EC 2.7.4.6), encoded by kb|g.1445.peg.1769.
- H2O + H+ + dCTP => NH3 + dUTP in the cytosol_0. dCTP aminohydrolase (EC 3.5.4.13), encoded by kb|g.1445.peg.1945.
- dCTP + Cytidine <=> CMP + dCDP in the cytosol_0. dCTP:cytidine 5'-phosphotransferase (EC 2.7.1.48), encoded by kb|g.1445.peg.1243.
- ATP + dCMP <=> ADP + dCDP in the cytosol_0. ATP:CMP phosphotransferase (EC 2.7.4.14, 2.7.4.25), encoded by kb|g.1445.peg.4618.
- ATP + UDP <=> ADP + UTP in the cytosol_0. ATP:nucleoside-diphosphate phosphatransferase (EC 2.7.4.6), encoded by kb|g.1445.peg.1769.
- ATP + NH3 + UTP <=> ADP + Phosphate + CTP + 2 H+ in the cytosol_0. UTP:ammonia ligase(ADP-forming) (EC 6.3.4.2), encoded by kb|g.1445.peg.1625.
- ATP + CDP <=> ADP + CTP in the cytosol_0. ATP:nucleoside-diphosphate phosphatransferase (EC 2.7.4.6), encoded by kb|g.1445.peg.1769.
- CTP + trdrd => H2O + dCTP + trdox in the cytosol_0. Ribonucleotide reductase: CTP (EC 1.17.4.2), encoded by kb|g.1445.peg.3591.
- NADPH + H+ + trdox <=> NADP + trdrd in the cytosol_0. TRDR (EC 1.6.4.5, 1.8.1.9), encoded by kb|g.1445.peg.4038.
- UTP + trdrd => H2O + dUTP + trdox in the cytosol_0. Ribonucleotide reductase: UTP (EC 1.17.4.2), encoded by kb|g.1445.peg.3591.
- CDP + trdrd => H2O + dCDP + trdox in the cytosol_0. 2'-Deoxycytidine diphosphate:oxidized-thioredoxin 2'-oxidoreductase (EC 1.17.4.1), encoded by (kb|g.1445.peg.1132) or (kb|g.1445.peg.1052) or ((kb|g.1445.peg.1971) and (kb|g.1445.peg.1081) and (kb|g.1445.peg.1796)).
- UDP + trdrd => H2O + dUDP + trdox in the cytosol_0. 2'-Deoxyuridine 5'-diphosphate:oxidized-thioredoxin (EC 1.17.4.1), encoded by (kb|g.1445.peg.1132) or (kb|g.1445.peg.1052) or ((kb|g.1445.peg.1971) and (kb|g.1445.peg.1081) and (kb|g.1445.peg.1796)).
- H2O + CTP + H+ => NH3 + UTP in the cytosol_0. CTP aminohydrolase (EC 3.5.4.13), encoded by kb|g.1445.peg.1945.
- UTP + Cytidine <=> UDP + CMP in the cytosol_0. UTP:cytidine 5'-phosphotransferase (EC 2.7.1.48), encoded by kb|g.1445.peg.1243.
- H2O + ATP + L-Glutamine + UTP => ADP + Phosphate + L-Glutamate + CTP + 2 H+ in the cytosol_0. UTP:ammonia ligase(ADP-forming) (EC 6.3.4.2), encoded by kb|g.1445.peg.1625.
- O2 + S-Dihydroorotate => H2O2 + Orotate in the cytosol_0. (S)-Dihydroorotate:oxygen oxidoreductase (EC 1.3.3.1, 1.3.98.1), encoded by kb|g.1445.peg.4277.
- PRPP + Orotate => PPi + Orotidylic acid in the cytosol_0. Orotidine-5'-phosphate:pyrophosphate phosphoribosyltransferase (EC 2.4.2.10), encoded by kb|g.1445.peg.2480.
- H+ + Orotidylic acid => CO2 + UMP in the cytosol_0. Orotidine-5'-phosphate carboxy-lyase (EC 4.1.1.23), encoded by kb|g.1445.peg.837.
- H2O + CMP => Phosphate + H+ + Cytidine in the cytosol_0. Cytidine-5'-monophosphate phosphohydrolase (EC 3.1.3.5, 3.1.3.91), encoded by kb|g.1445.peg.3322.
- GTP + Cytidine <=> GDP + CMP in the cytosol_0. GTP:cytidine 5'-phosphotransferase (EC 2.7.1.-, 2.7.1.48), encoded by kb|g.1445.peg.1243.
- H2O + H+ + Cytidine => NH3 + Uridine in the cytosol_0. Cytidine aminohydrolase (EC 3.5.4.5), encoded by kb|g.1445.peg.1843.
- ATP + Cytidine <=> ADP + CMP in the cytosol_0. ATP:cytidine 5'-phosphotransferase (EC 2.7.1.-, 2.7.1.213, 2.7.1.48), encoded by kb|g.1445.peg.1243.
- ATP + CMP <=> ADP + CDP in the cytosol_0. ATP:CMP phosphotransferase (EC 2.7.4.14, 2.7.4.25), encoded by kb|g.1445.peg.4618.
- H2O + 2',3'-Cyclic UMP => 3'-UMP in the cytosol_0. 2',3'-Cyclic UMP 3'-nucleotidohydrolase (EC 3.1.4.16), encoded by kb|g.1445.peg.3632.
- H2O + H+ + 5-Methylcytosine => NH3 + Thymine in the cytosol_0. 5-Methylcytosine aminohydrolase (EC 3.5.4.1), encoded by (kb|g.1445.peg.2520) or (kb|g.1445.peg.2017).
- H2O + dCMP => Phosphate + H+ + Deoxycytidine in the cytosol_0. 2'-Deoxycytidine 5'-monophosphate phosphohydrolase (EC 3.1.3.-, 3.1.3.5), encoded by kb|g.1445.peg.3322.
- H2O + H+ + Deoxycytidine => NH3 + Deoxyuridine in the cytosol_0. Deoxycytidine aminohydrolase (EC 3.5.4.14, 3.5.4.5), encoded by kb|g.1445.peg.1843.
- H2O + S-Dihydroorotate <=> H+ + N-Carbamoyl-L-aspartate in the cytosol_0. (S)-Dihydroorotate amidohydrolase (EC 3.5.2.3), encoded by kb|g.1445.peg.476.
- H2O + 2 ATP + L-Glutamine + H2CO3 => 2 ADP + Phosphate + L-Glutamate + H+ + Carbamoylphosphate in the cytosol_0. Carbon-dioxide:L-glutamine amido-ligase (ADP-forming, (EC 6.3.5.5), encoded by (kb|g.1445.peg.2980) and (kb|g.1445.peg.2858).
- L-Aspartate + Carbamoylphosphate => Phosphate + 2 H+ + N-Carbamoyl-L-aspartate in the cytosol_0. Carbamoyl-phosphate:L-aspartate carbamoyltransferase (EC 2.1.3.2), encoded by (kb|g.1445.peg.3492) or (kb|g.1445.peg.3465).

Genes: kb|g.1445.peg.1243, kb|g.1445.peg.1769, kb|g.1445.peg.3492, kb|g.1445.peg.3465, kb|g.1445.peg.13, kb|g.1445.peg.837, kb|g.1445.peg.3632, kb|g.1445.peg.2520, kb|g.1445.peg.2017, kb|g.1445.peg.2849, kb|g.1445.peg.1843, kb|g.1445.peg.4618, kb|g.1445.peg.1625, kb|g.1445.peg.1907, kb|g.1445.peg.3591, kb|g.1445.peg.1169, kb|g.1445.peg.2253, kb|g.1445.peg.1899, kb|g.1445.peg.4417, kb|g.1445.peg.672, kb|g.1445.peg.1544, kb|g.1445.peg.684, kb|g.1445.peg.824, kb|g.1445.peg.4277, kb|g.1445.peg.3322, kb|g.1445.peg.834, kb|g.1445.peg.1872, kb|g.1445.peg.476, kb|g.1445.peg.1132, kb|g.1445.peg.1052, kb|g.1445.peg.1971, kb|g.1445.peg.1081, kb|g.1445.peg.1796, kb|g.1445.peg.3186, kb|g.1445.peg.1945, kb|g.1445.peg.1623, kb|g.1445.peg.2980, kb|g.1445.peg.2858, kb|g.1445.peg.3190, kb|g.1445.peg.1002, kb|g.1445.peg.4038, kb|g.1445.peg.2480, kb|g.1445.peg.3412